Naphthalene degradation in Staphylococcus epidermidis UC7032
Subsystem of AGORA2 Staphylococcus epidermidis UC7032, a genome-scale metabolic model of Staphylococcus epidermidis UC7032, version 2.01. It holds 3 reactions and 1 gene.

1. salicylate,NADH:oxygen oxidoreductase, EC 1.14.13.1
   4-Hydroxymethylsalicylate + 2 H+ + NADH + O2 -> 4-Hydroxymethylcatechol + CO2 + H2O + NAD+  (cytosol)
   Genes: L086_RS06725
   MetaNetX MNXR74932

2. salicylate,NADH:oxygen oxidoreductase, EC 1.14.13.1
   2 H+ + m-Cresotic acid + NADH + O2 -> 4-Methylcatechol + CO2 + H2O + NAD+  (cytosol)
   Genes: L086_RS06725
   MetaNetX MNXR60327

3. salicylate,NADH:oxygen oxidoreductase, EC 1.14.13.1
   3-Methylsalicylate + 2 H+ + NADH + O2 -> 3-Methylcatechol + CO2 + H2O + NAD+  (cytosol)
   Genes: L086_RS06725
   MetaNetX MNXR60320